A KEGG organism pathway
Organism: Burkholderia sp. CCGE1001 (Prokaryotes > Bacteria > Betaproteobacteria > Burkholderia)
Genes are placed on KEGG's reference pathway by orthology. The organism may not use every step.

## Genes
  BC1001_0946: endonuclease III [K10773; EC 3.2.2.-, 4.2.99.18]
  BC1001_3140: uracil-DNA glycosylase [K03648; EC 3.2.2.27]
  BC1001_0305: A/G-specific adenine glycosylase [K03575; EC 3.2.2.31]
  BC1001_5682: DNA-3-methyladenine glycosylase [K03652; EC 3.2.2.21]
  BC1001_0304: formamidopyrimidine-DNA glycosylase [K10563; EC 3.2.2.23, 4.2.99.18]
  BC1001_2223: HhH-GPD family protein [K01247; EC 3.2.2.21]
  BC1001_3579: Methylated-DNA--(protein)-cysteine S-methyltransferase [K01247; EC 3.2.2.21]
  BC1001_3427: DNA-3-methyladenine glycosylase I [K01246; EC 3.2.2.20]
  BC1001_6000: Uracil-DNA glycosylase superfamily [K03649; EC 3.2.2.28]
  BC1001_1445: phage SPO1 DNA polymerase-related protein [K21929; EC 3.2.2.27]
  BC1001_2190: phage SPO1 DNA polymerase-related protein [K21929; EC 3.2.2.27]
  BC1001_3617: phage SPO1 DNA polymerase-related protein [K21929; EC 3.2.2.27]
  BC1001_5208: Uracil-DNA glycosylase superfamily [K21929; EC 3.2.2.27]
  BC1001_0072: exodeoxyribonuclease III Xth [K01142; EC 3.1.11.2]
  BC1001_2316: exodeoxyribonuclease III Xth [K01142; EC 3.1.11.2]
  BC1001_5215: exodeoxyribonuclease III Xth [K01142; EC 3.1.11.2]
  BC1001_4947: DNA polymerase I [K02335; EC 2.7.7.7]
  BC1001_2282: single-stranded-DNA-specific exonuclease RecJ [K07462; EC 3.1.-.-]
  BC1001_2170: DNA ligase, NAD-dependent [K01972; EC 6.5.1.2]

The pathway described above: Base excision repair - Burkholderia sp. CCGE1001
KEGG pathway bug03410
Class: Genetic Information Processing > Replication and repair
